ec042 (PaulineGHG/aucomana): glucosylglycerol biosynthesis
Organism: an organism or community that the file does not name
3 reactions and 4 genes.

1. glucose-1-phosphate adenylyltransferase (GLUC1PADENYLTRANS-RXN)
   H+ + ATP + α-D-glucopyranose 1-phosphate -> ADP-α-D-glucose + diphosphate  (cytosol)
   Genes: (EC042_3697) or (EC042_2031)

2. glycerol-3-phosphate dehydrogenase (GLYC3PDEHYDROGBIOSYN-RXN)
   glycerone phosphate + NAD(P)H + H+ -> sn-glycerol 3-phosphate + NAD(P)+  (cytosol)
   Genes: EC042_3918

3. phosphoglucomutase (PHOSPHOGLUCMUT-RXN)
   α-D-glucopyranose 1-phosphate <-> D-glucopyranose 6-phosphate  (cytosol)
   Genes: EC042_0716